One subsystem of Published model iMB745, a genome-scale metabolic model of Methanosarcina acetivorans C2A: 1 reaction and 2 genes.
The model file names no subsystems; reactions are grouped by the subsystem or pathway that their identifiers have in BiGG, VMH, KEGG or MetaCyc, so a group may be only a fragment of its pathway.

1. Anthranilate synthase 2, EC 4.1.3.27
   chor + nh4 → anth + h2o + h + pyr  (cytoplasm)
   Genes: MA_RS15660 and trpE

Subsystem: Phenylalanine, tyrosine and tryptophan biosynthesis